Lactobacillus plantarum LP91 (Tjmoutinho/Lactobacillus): beta-Alanine metabolism
Organism: Lactiplantibacillus plantarum LP91
4 reactions and 4 genes.
The model file names no subsystems; reactions are grouped by the subsystem or pathway that their identifiers have in BiGG, VMH, KEGG or MetaCyc, so a group may be only a fragment of its pathway.

reaction | equation | compartment | EC | gene rule | PMID
rxn00658_c: N-Acetyl-beta-alanine amidohydrolase | H2O + N-Acetyl-beta-alanine <-> Acetate + beta-Alanine | cytosol | 3.5.1.21 | 1403542_._3_._peg_._427 | -
rxn00653_c: 3-aminopropanal:NAD+ oxidoreductase | NADH + 2 H+ + beta-Alanine <-> H2O + NAD + 3-Aminopropanal | cytosol | 1.2.1.-, 1.2.1.19, 1.2.1.3 | 1403542_._3_._peg_._38 | -
rxn02182_c: beta-alanyl-CoA ammonia-lyase (acryloyl-CoA-forming) | beta-Alanyl-CoA <-> NH3 + Acrylyl-CoA | cytosol | 4.3.1.6 | 1403542_._3_._peg_._558 | -
rxn00346_c: L-aspartate 1-carboxy-lyase (beta-alanine-forming) | L-Aspartate + H+ -> CO2 + beta-Alanine | cytosol | 4.1.1.11, 4.1.1.15 | 1403542_._3_._peg_._2568 | -

Genes: 1403542_._3_._peg_._427, 1403542_._3_._peg_._558, 1403542_._3_._peg_._2568, 1403542_._3_._peg_._38